One subsystem of AGORA2 Bacteroides vulgatus ERR2221259, a genome-scale metabolic model of Bacteroides vulgatus ERR2221259, version 2.01: 8 reactions and 9 genes.

reaction | equation | compartment | EC | gene rule | PMID
4-amino-5-hydroxymethyl-2-methylpyrimidine synthetase | 5-amino-1-(5-phospho-D-ribosyl)imidazole + Water → 4-Amino-5-hydroxymethyl-2-methylpyrimidine + glycolaldehyde + 0.5 O2 + hydrogenphosphate | cytosol | - | ERR2221259.contigs.RAST.CDS.1176 | -
hydroxymethylpyrimidine kinase (ATP) | 4-Amino-5-hydroxymethyl-2-methylpyrimidine + ATP → 4-Amino-2-methyl-5-phosphomethylpyrimidine + ADP + proton | cytosol | 2.7.1.49 | ERR2221259.contigs.RAST.CDS.3891 | -
phosphomethylpyrimidine kinase | 4-Amino-2-methyl-5-phosphomethylpyrimidine + ATP → 2-Methyl-4-amino-5-hydroxymethylpyrimidine diphosphate + ADP | cytosol | 2.7.4.7 | ERR2221259.contigs.RAST.CDS.3891 | -
thiamine-phosphate diphosphorylase | 2-Methyl-4-amino-5-hydroxymethylpyrimidine diphosphate + 4-Methyl-5-(2-phosphoethyl)-thiazole + proton → Diphosphate + Thiamin monophosphate | cytosol | 2.5.1.3 | ERR2221259.contigs.RAST.CDS.1174 | -
thiamine-phosphate kinase | ATP + Thiamin monophosphate → ADP + Thiamine diphosphate | cytosol | 2.7.4.16 | ERR2221259.contigs.RAST.CDS.2604 | -
4-amino-2-methyl-5-phosphomethylpyrimidine synthetase | 5-amino-1-(5-phospho-D-ribosyl)imidazole + Water + Nicotinamide adenine dinucleotide → 4-Amino-2-methyl-5-phosphomethylpyrimidine + 2 Formate + 3 proton + Nicotinamide adenine dinucleotide - reduced | cytosol | - | - | -
thiazole phosphate synthesis | ATP + L-cysteine + 1-deoxy-D-xylulose 5-phosphate + L-tyrosine → 4-Hydroxy-benzyl alcohol + 4-Methyl-5-(2-phosphoethyl)-thiazole + L-alanine + AMP + Carbon dioxide + Water + proton + Diphosphate | cytosol | - | unknown gene and ERR2221259.contigs.RAST.CDS.1173 and ERR2221259.contigs.RAST.CDS.500 and ERR2221259.contigs.RAST.CDS.1180 and ERR2221259.contigs.RAST.CDS.1175 and unknown gene | -
Thiamin Pyrophosphokinase (Ec 2.7.6.2) | ATP + Thiamin → AMP + proton + Thiamine diphosphate | cytosol | 2.7.6.2 | ERR2221259.contigs.RAST.CDS.3704 | -

Subsystem: Thiamine metabolism